sulfatereductionII(assimilatory) in an organism or community that the file does not name
Subsystem of PlantCoreMetabolism v1.3.0 (cropsinsilico/ODE_FBA_Photosynthesis2021), a genome-scale metabolic model of an organism or community that the file does not name. It holds 3 reactions and 3 genes.

1. SULFATE-ADENYLYLTRANS-RXN:Sulfate adenylyltransferase, EC 2.7.7.4
   0.45 H+ + 0.1 aATP + Sulfate + 0.9 ATP -> 0.55 PPi + 0.45 bPPI + APS  (plastid)
   Genes: Glyma.10G242600 or Glyma.20G151500 or Glyma.19G037600

2. 1.8.4.9-RXN:Adenylyl-sulfate reductase (glutathione)
   2 GSH + APS -> 1.92 H+ + 0.83 Sulfite + 0.91 OXIDIZED-GLUTATHIONE + AMP + 0.09 OXIDIZED-GLUTATHIONE + 0.17 aSO3  (plastid)

3. SULFITE-REDUCTASE-FERREDOXIN-RXN:Sulfite reductase (ferredoxin), EC 1.8.7.1
   6.83 H+ + 6 Reduced_ferredoxins + 0.83 Sulfite + 0.17 aSO3 -> H2S + 3 H2O + 6 Oxidized_ferredoxins  (plastid)